I46 (AGStecher/OMM12-Resource), a genome-scale metabolic model of [Clostridium] innocuum: subsystems with one or two reactions (part 3 of 3)

L-arginine degradation VIII (arginine oxidase pathway)
1. 2-oxo-5-Guanidinopentanoate carboxy-lyase, EC 4.1.1.75
   H+ + 2-Oxo-5-guanidinopentanoate → CO2 + 4-Guanidinobutanal  (cytosol)
   Genes: QQR26763_1

L-arginine degradation IX (arginine:pyruvate transaminase pathway)
1. L-arginine:pyruvate aminotransferase, EC 2.6.1.84
   Pyruvate + L-Arginine ⇌ L-Alanine + 2-Oxo-5-guanidinopentanoate  (cytosol)
   Genes: QQR28024_1
2. 2-oxo-5-Guanidinopentanoate carboxy-lyase, EC 4.1.1.75
   H+ + 2-Oxo-5-guanidinopentanoate → CO2 + 4-Guanidinobutanal  (cytosol)
   Genes: QQR26763_1

L-arginine degradation XII
1. 2-oxo-5-Guanidinopentanoate carboxy-lyase, EC 4.1.1.75
   H+ + 2-Oxo-5-guanidinopentanoate → CO2 + 4-Guanidinobutanal  (cytosol)
   Genes: QQR26763_1

thiamine diphosphate biosynthesis II (Bacillus)
1. 2-methyl-4-amino-5-hydroxymethylpyrimidine-diphosphate:4-methyl-5-(2-phosphoethyl)-thiazole 2-methyl-4-aminopyridine-5-methenyltransferase, EC 2.5.1.3
   4-Methyl-5--2-phosphoethyl-thiazole + 4-Amino-2-methyl-5-diphosphomethylpyrimidine → PPi + Thiamine phosphate  (cytosol)
   Genes: QQR28284_1
2. thiamine-phosphate diphosphorylase, EC 2.5.1.3
   H+ + 4-Amino-2-methyl-5-diphosphomethylpyrimidine + 2-(2-Carboxy-4-methylthiazol-5-yl)ethyl phosphate → PPi + CO2 + Thiamine phosphate  (cytosol)
   Genes: QQR28284_1

thiamine diphosphate biosynthesis I (E. coli)
1. 2-methyl-4-amino-5-hydroxymethylpyrimidine-diphosphate:4-methyl-5-(2-phosphoethyl)-thiazole 2-methyl-4-aminopyridine-5-methenyltransferase, EC 2.5.1.3
   4-Methyl-5--2-phosphoethyl-thiazole + 4-Amino-2-methyl-5-diphosphomethylpyrimidine → PPi + Thiamine phosphate  (cytosol)
   Genes: QQR28284_1
2. thiamine-phosphate diphosphorylase, EC 2.5.1.3
   H+ + 4-Amino-2-methyl-5-diphosphomethylpyrimidine + 2-(2-Carboxy-4-methylthiazol-5-yl)ethyl phosphate → PPi + CO2 + Thiamine phosphate  (cytosol)
   Genes: QQR28284_1

thiamine diphosphate biosynthesis III (Staphylococcus)
1. 2-methyl-4-amino-5-hydroxymethylpyrimidine-diphosphate:4-methyl-5-(2-phosphoethyl)-thiazole 2-methyl-4-aminopyridine-5-methenyltransferase, EC 2.5.1.3
   4-Methyl-5--2-phosphoethyl-thiazole + 4-Amino-2-methyl-5-diphosphomethylpyrimidine → PPi + Thiamine phosphate  (cytosol)
   Genes: QQR28284_1
2. thiamine-phosphate diphosphorylase, EC 2.5.1.3
   H+ + 4-Amino-2-methyl-5-diphosphomethylpyrimidine + 2-(2-Carboxy-4-methylthiazol-5-yl)ethyl phosphate → PPi + CO2 + Thiamine phosphate  (cytosol)
   Genes: QQR28284_1

thiamine diphosphate biosynthesis IV (eukaryotes)
1. 2-methyl-4-amino-5-hydroxymethylpyrimidine-diphosphate:4-methyl-5-(2-phosphoethyl)-thiazole 2-methyl-4-aminopyridine-5-methenyltransferase, EC 2.5.1.3
   4-Methyl-5--2-phosphoethyl-thiazole + 4-Amino-2-methyl-5-diphosphomethylpyrimidine → PPi + Thiamine phosphate  (cytosol)
   Genes: QQR28284_1
2. thiamine-phosphate diphosphorylase, EC 2.5.1.3
   H+ + 4-Amino-2-methyl-5-diphosphomethylpyrimidine + 2-(2-Carboxy-4-methylthiazol-5-yl)ethyl phosphate → PPi + CO2 + Thiamine phosphate  (cytosol)
   Genes: QQR28284_1

L-lyxose degradation
1. L-ribulose-5-phosphate 3-epimerase, EC 5.1.3.22
   L-ribulose-5-phosphate ⇌ L-Xylulose 5-phosphate  (cytosol)
   Genes: QQR27863_1
2. L-ribulose-5-phosphate 4-epimerase, EC 5.1.3.4
   L-ribulose-5-phosphate ⇌ D-Xylulose5-phosphate  (cytosol)
   Genes: QQR28366_1 or QQR28380_1

L-ascorbate degradation I (bacterial, anaerobic)
1. L-ribulose-5-phosphate 3-epimerase, EC 5.1.3.22
   L-ribulose-5-phosphate ⇌ L-Xylulose 5-phosphate  (cytosol)
   Genes: QQR27863_1
2. L-ribulose-5-phosphate 4-epimerase, EC 5.1.3.4
   L-ribulose-5-phosphate ⇌ D-Xylulose5-phosphate  (cytosol)
   Genes: QQR28366_1 or QQR28380_1

coenzyme A biosynthesis II (eukaryotic)
1. N-[(R)-4'-Phosphopantothenoyl]-L-cysteine carboxy-lyase, EC 4.1.1.36
   H+ + (R)-4'-Phosphopantothenoyl-L-cysteine → CO2 + Phosphopantetheine  (cytosol)
   Genes: QQR25537_1

L-carnitine biosynthesis
1. 4-Trimethylammoniobutanal:NAD+ 1-oxidoreductase, EC 1.2.1.3, 1.1.1.70
   H2O + NAD + 4-Trimethylammoniobutanal ⇌ 2 H+ + NADH + gamma-butyrobetaine  (cytosol)
   Genes: QQR27115_1

L-proline degradation I
1. L-glutamate 5-semialdehyde dehydratase (spontaneous)
   L-Glutamate5-semialdehyde → H2O + H+ + 1-Pyrroline-5-carboxylate  (cytosol)
2. proline oxidase, EC 1.5.1.2
   L-Proline + Ubiquinone-8 → H+ + 1-Pyrroline-5-carboxylate + Ubiquinol-8  (cytosol)
   Genes: QQR25361_1

ethylene biosynthesis II (microbes)
1. L-glutamate 5-semialdehyde dehydratase (spontaneous)
   L-Glutamate5-semialdehyde → H2O + H+ + 1-Pyrroline-5-carboxylate  (cytosol)

indolmycin biosynthesis
1. L-glutamate 5-semialdehyde dehydratase (spontaneous)
   L-Glutamate5-semialdehyde → H2O + H+ + 1-Pyrroline-5-carboxylate  (cytosol)

hydroxymethylpyrimidine salvage
1. ATP:4-amino-5-hydroxymethyl-2-methylpyrimidine 5-phosphotransferase, EC 2.7.1.49
   ATP + Toxopyrimidine → H+ + ADP + 4-Amino-5-phosphomethyl-2-methylpyrimidine  (cytosol)
   Genes: QQR27594_1
2. ATP:4-amino-2-methyl-5-phosphomethylpyrimidine phosphotransferase, EC 2.7.4.7
   H+ + ATP + 4-Amino-5-phosphomethyl-2-methylpyrimidine ⇌ ADP + 4-Amino-2-methyl-5-diphosphomethylpyrimidine  (cytosol)
   Genes: QQR27594_1

arachidonate metabolites biosynthesis
1. leukotriene-C4 hydrolase, EC 2.3.2.2
   H2O + Leukotriene C4 ⇌ L-Glutamate + LTD4  (cytosol)
   Genes: QQR24614_1

anthranilate degradation II (aerobic)
1. anthranilyl-CoA,NADH:oxygen oxidoreductase (de-aromatizing), EC 1.14.13.40
   2 H+ + O2 + 2 NADH + Anthranilyl-CoA → H2O + 2 NAD + 2-Amino-5-oxo-cyclohex-1-enecarboxy-CoA  (cytosol)
   Genes: QQR26485_1
2. anthranilyl-CoA,NADH:oxygen oxidoreductase (de-aromatizing), EC 1.14.13.40
   2 H+ + O2 + 2 NADPH + Anthranilyl-CoA → H2O + 2 NADP + 2-Amino-5-oxo-cyclohex-1-enecarboxy-CoA  (cytosol)
   Genes: QQR26485_1

S-methyl-5'-thioadenosine degradation I
1. ATP:S5-methyl-5-thio-D-ribose 1-phosphotransferase, EC 2.7.1.100
   ATP + 5-Methylthio-D-ribose → H+ + ADP + methylthioribose-1-phosphate  (cytosol)
   Genes: QQR24890_1
2. S-methyl-5-thioribose kinase, EC 2.7.1.100
   ATP + 5'-deoxyribose → H+ + ADP + 5-Deoxyribose-1-phosphate  (cytosol)
   Genes: QQR24890_1

2-aminoethylphosphonate degradation II
1. (2-Aminoethyl)phosphonate:pyruvate aminotransferase, EC 2.6.1.37
   Pyruvate + Ciliatine ⇌ L-Alanine + Phosphonoacetaldehyde  (cytosol)
   Genes: QQR27638_1

2-aminoethylphosphonate biosynthesis
1. (2-Aminoethyl)phosphonate:pyruvate aminotransferase, EC 2.6.1.37
   Pyruvate + Ciliatine ⇌ L-Alanine + Phosphonoacetaldehyde  (cytosol)
   Genes: QQR27638_1

L-serine biosynthesis I
1. 3-Phosphoserine:2-oxoglutarate aminotransferase, EC 2.6.1.52
   2-Oxoglutarate + phosphoserine ⇌ L-Glutamate + 3-Phosphonooxypyruvate  (cytosol)
   Genes: QQR25425_1
2. O-Phospho-4-hydroxy-L-threonine:2-oxoglutarate aminotransferase, EC 2.6.1.52
   2-Oxoglutarate + 4-(Phosphonooxy)-threonine ⇌ L-Glutamate + 2-Oxo-3-hydroxy-4-phosphobutanoate  (cytosol)
   Genes: QQR25425_1

L-arginine degradation II (AST pathway)
1. N2-succinyl-L-ornithine:2-oxoglutarate 5-aminotransferase, EC 2.6.1.81
   2-Oxoglutarate + N2-Succinyl-L-ornithine ⇌ L-Glutamate + N-Succinyl-L-glutamate 5-semialdehyde  (cytosol)
   Genes: QQR26048_1

trans-3-hydroxy-L-proline degradation
1. trans-L-3-Hydroxyproline hydro-lyase, EC 4.2.1.77
   trans-L-3-Hydroxyproline → H2O + 1-Pyrroline-2-carboxylate  (cytosol)
   Genes: QQR26689_1

4-deoxy-L-threo-hex-4-enopyranuronate degradation
1. 5-Dehydro-4-deoxy-D-glucuronate ketol-isomerase, EC 5.3.1.17
   5-Dehydro-4-deoxy-D-glucuronate ⇌ 2,5-Diketo-3-deoxy-D-gluconate  (cytosol)
   Genes: QQR27611_1
2. 4-deoxy-L-threo-5-hexulose uronate isomerase, EC 5.3.1.17
   5-keto-4-deoxyuronate ⇌ 2,5-diketo-3-deoxygluconate  (cytosol)
   Genes: QQR27611_1

2-methylcitrate cycle I
1. (2S,3R)-3-Hydroxybutane-1,2,3-tricarboxylate hydro-lyase, EC 4.2.1.99
   Methylisocitrate ⇌ H2O + cis-2-Methylaconitate  (cytosol)
   Genes: QQR25663_1

2-methylcitrate cycle II
1. (2S,3R)-3-Hydroxybutane-1,2,3-tricarboxylate hydro-lyase, EC 4.2.1.99
   Methylisocitrate ⇌ H2O + cis-2-Methylaconitate  (cytosol)
   Genes: QQR25663_1

4-amino-2-methyl-5-diphosphomethylpyrimidine biosynthesis II
1. ATP:4-amino-2-methyl-5-phosphomethylpyrimidine phosphotransferase, EC 2.7.4.7
   H+ + ATP + 4-Amino-5-phosphomethyl-2-methylpyrimidine ⇌ ADP + 4-Amino-2-methyl-5-diphosphomethylpyrimidine  (cytosol)
   Genes: QQR27594_1

UDP-N,N'-diacetylbacillosamine biosynthesis
1. UDP-2-acetamido-4-amino-2,4,6-trideoxyglucose:2-oxoglutarate aminotransferase, EC 2.6.1.34, 2.6.1.91
   2-Oxoglutarate + UDP-2-acetamido-4-amino-2,4,6-trideoxyglucose ⇌ L-Glutamate + UDP-2-acetamido-4-dehydro-2,6-dideoxyglucose  (cytosol)
   Genes: QQR24833_1

CMP-diacetamido-8-epilegionaminic acid biosynthesis
1. UDP-2-acetamido-4-amino-2,4,6-trideoxyglucose:2-oxoglutarate aminotransferase, EC 2.6.1.34, 2.6.1.91
   2-Oxoglutarate + UDP-2-acetamido-4-amino-2,4,6-trideoxyglucose ⇌ L-Glutamate + UDP-2-acetamido-4-dehydro-2,6-dideoxyglucose  (cytosol)
   Genes: QQR24833_1

pentose phosphate pathway (oxidative branch) II
1. D-arabino-hex-3-ulose-6-phosphate formaldehyde-lyase (D-ribulose-5-phosphate-forming), EC 4.1.2.43
   Formaldehyde + D-Ribulose5-phosphate ⇌ D-arabino-6-Phospho-hex-3-ulose  (cytosol)
   Genes: QQR25179_1

toluene degradation to benzoyl-CoA (anaerobic)
1. Benzylsuccinate fumarate-lyase, EC 4.1.99.11
   Fumarate + Toluol → Benzylsuccinate  (cytosol)
   Genes: QQR25674_1 or QQR25856_1 or QQR27553_1 or QQR28270_1

L-sorbose degradation
1. D-sorbitol-6-phosphate:NAD 2-oxidoreductase, EC 1.1.1.140
   NAD + Sorbitol 6-phosphate ⇌ H+ + NADH + D-fructose-6-phosphate  (cytosol)
   Genes: QQR24727_1
2. D-Mannitol-1-phosphate:NAD+ 5-oxidoreductase, EC 1.1.1.140
   NAD + D-mannitol-1-phosphate ⇌ H+ + NADH + 6-O-phosphonato-beta-D-fructofuranose  (cytosol)
   Genes: QQR24727_1 or QQR27813_1

D-sorbitol degradation II
1. D-sorbitol-6-phosphate:NAD 2-oxidoreductase, EC 1.1.1.140
   NAD + Sorbitol 6-phosphate ⇌ H+ + NADH + D-fructose-6-phosphate  (cytosol)
   Genes: QQR24727_1
2. D-Mannitol-1-phosphate:NAD+ 5-oxidoreductase, EC 1.1.1.140
   NAD + D-mannitol-1-phosphate ⇌ H+ + NADH + 6-O-phosphonato-beta-D-fructofuranose  (cytosol)
   Genes: QQR24727_1 or QQR27813_1

L-arabinose degradation I
1. L-ribulose-5-phosphate 4-epimerase, EC 5.1.3.4
   L-ribulose-5-phosphate ⇌ D-Xylulose5-phosphate  (cytosol)
   Genes: QQR28366_1 or QQR28380_1

candicidin biosynthesis
1. Acetyl-CoA carbon-dioxide ligase, EC 2.1.3.15
   Acetyl-CoA + carboxybiotin → Malonyl-CoA + BIOT  (cytosol)
   Genes: QQR25548_1 and QQR25549_1
2. Acetyl-CoA:carbon-dioxide ligase (ADP-forming), EC 2.1.3.15
   Acetyl-CoA + Carboxybiotin-carboxyl-carrier protein → Malonyl-CoA + Holo-[carboxylase]  (cytosol)
   Genes: QQR25548_1 and QQR25549_1

mycobactin biosynthesis
1. Malonyl-CoA:[acyl-carrier-protein] S-malonyltransferase, EC 2.3.1.86
   Malonyl-CoA + ACP → CoA + Malonyl-acyl-carrierprotein-  (cytosol)
   Genes: QQR25550_1 or QQR25553_1 or QQR25554_1

fatty acid biosynthesis (plant mitochondria)
1. Malonyl-CoA:[acyl-carrier-protein] S-malonyltransferase, EC 2.3.1.86
   Malonyl-CoA + ACP → CoA + Malonyl-acyl-carrierprotein-  (cytosol)
   Genes: QQR25550_1 or QQR25553_1 or QQR25554_1

mupirocin biosynthesis
1. Malonyl-CoA:[acyl-carrier-protein] S-malonyltransferase, EC 2.3.1.86
   Malonyl-CoA + ACP → CoA + Malonyl-acyl-carrierprotein-  (cytosol)
   Genes: QQR25550_1 or QQR25553_1 or QQR25554_1

bryostatin biosynthesis
1. Malonyl-CoA:[acyl-carrier-protein] S-malonyltransferase, EC 2.3.1.86
   Malonyl-CoA + ACP → CoA + Malonyl-acyl-carrierprotein-  (cytosol)
   Genes: QQR25550_1 or QQR25553_1 or QQR25554_1

pederin biosynthesis
1. Malonyl-CoA:[acyl-carrier-protein] S-malonyltransferase, EC 2.3.1.86
   Malonyl-CoA + ACP → CoA + Malonyl-acyl-carrierprotein-  (cytosol)
   Genes: QQR25550_1 or QQR25553_1 or QQR25554_1

PWY-8438
1. Malonyl-CoA:[acyl-carrier-protein] S-malonyltransferase, EC 2.3.1.86
   Malonyl-CoA + ACP → CoA + Malonyl-acyl-carrierprotein-  (cytosol)
   Genes: QQR25550_1 or QQR25553_1 or QQR25554_1

PWY-8189
1. pyruvate ferredoxin oxidoreductase, EC 1.2.7.1
   H+ + CO2 + Acetyl-CoA + 2 Reducedferredoxin ⇌ Pyruvate + CoA + 2 Oxidizedferredoxin  (cytosol)

PWY-8275
1. pyruvate ferredoxin oxidoreductase, EC 1.2.7.1
   H+ + CO2 + Acetyl-CoA + 2 Reducedferredoxin ⇌ Pyruvate + CoA + 2 Oxidizedferredoxin  (cytosol)

PYR-ACCOA-FROX
1. pyruvate ferredoxin oxidoreductase, EC 1.2.7.1
   H+ + CO2 + Acetyl-CoA + 2 Reducedferredoxin ⇌ Pyruvate + CoA + 2 Oxidizedferredoxin  (cytosol)

L-selenocysteine biosynthesis I (bacteria)
1. L-Serine:tRNA(Ser) ligase (AMP-forming), EC 6.1.1.11
   ATP + L-Serine + tRNA(Ser) ⇌ PPi + 2 H+ + AMP + L-Seryl-tRNA(Ser)  (cytosol)
   Genes: QQR24412_1

L-selenocysteine biosynthesis II (archaea and eukaryotes)
1. L-Serine:tRNA(Ser) ligase (AMP-forming), EC 6.1.1.11
   ATP + L-Serine + tRNA(Ser) ⇌ PPi + 2 H+ + AMP + L-Seryl-tRNA(Ser)  (cytosol)
   Genes: QQR24412_1

queuosine biosynthesis
1. tRNA-guanine:queuine tRNA-ribosyltransferase, EC 2.4.2.29
   Base Q + tRNA guanine ⇌ H+ + Guanine + tRNA queuine  (cytosol)
   Genes: QQR25129_1

queuosine biosynthesis III (queuosine salvage)
1. tRNA-guanine:queuine tRNA-ribosyltransferase, EC 2.4.2.29
   Base Q + tRNA guanine ⇌ H+ + Guanine + tRNA queuine  (cytosol)
   Genes: QQR25129_1

L-cysteine biosynthesis II (tRNA-dependent)
1. Aminoacyl-tRNA aminoacylhydrolase, EC 3.1.1.29
   H2O + N-Substituted aminoacyl-tRNA ⇌ H+ + tRNA + N-Substituted amino acid  (cytosol)
   Genes: QQR28309_1

phospholipid remodeling (phosphatidylcholine, yeast)
1. Phospholipid:1,2-diacyl-sn-glycerol O-acyltransferase, EC 2.3.1.158
   1,2-Diacyl-sn-glycerol + Phospholipid ⇌ Triglyceride + Lysophospholipid  (cytosol)
   Genes: QQR26640_1

diacylglycerol and triacylglycerol biosynthesis
1. Phospholipid:1,2-diacyl-sn-glycerol O-acyltransferase, EC 2.3.1.158
   1,2-Diacyl-sn-glycerol + Phospholipid ⇌ Triglyceride + Lysophospholipid  (cytosol)
   Genes: QQR26640_1

vancomycin resistance II
1. D-Ala-D-Ala dipeptidase, EC 3.4.13.22
   H2O + Ala-Ala → 2 D-Alanine  (cytosol)

L-ascorbate biosynthesis I (L-galactose pathway)
1. L-galactose:NAD+ 1-oxidoreductase, EC 1.1.1.316
   NAD + L-Galactose ⇌ H+ + NADH + L-Galactono-1,4-lactone  (cytosol)
   Genes: QQR27265_1

enterobacterial common antigen biosynthesis
1. UDP-N-acetyl-D-glucosamine:undecaprenyl-phosphate N-acetyl-D-glucosamine phosphotransferase, EC 2.7.8.33
   UDP-N-acetylglucosamine + Undecaprenylphosphate ⇌ UMP + Undecaprenyl diphospho N-acetyl-glucosamine  (cytosol)
   Genes: QQR24701_1

H. pylori 26695 O-antigen biosynthesis
1. UDP-N-acetyl-D-glucosamine:undecaprenyl-phosphate N-acetyl-D-glucosamine phosphotransferase, EC 2.7.8.33
   UDP-N-acetylglucosamine + Undecaprenylphosphate ⇌ UMP + Undecaprenyl diphospho N-acetyl-glucosamine  (cytosol)
   Genes: QQR24701_1

Escherichia coli serotype O:86 O antigen biosynthesis
1. UDP-N-acetyl-D-glucosamine:undecaprenyl-phosphate N-acetyl-D-glucosamine phosphotransferase, EC 2.7.8.33
   UDP-N-acetylglucosamine + Undecaprenylphosphate ⇌ UMP + Undecaprenyl diphospho N-acetyl-glucosamine  (cytosol)
   Genes: QQR24701_1

Escherichia coli serotype O:104 O antigen biosynthesis
1. UDP-N-acetyl-D-glucosamine:undecaprenyl-phosphate N-acetyl-D-glucosamine phosphotransferase, EC 2.7.8.33
   UDP-N-acetylglucosamine + Undecaprenylphosphate ⇌ UMP + Undecaprenyl diphospho N-acetyl-glucosamine  (cytosol)
   Genes: QQR24701_1

Escherichia coli serotype O:9a O antigen biosynthesis
1. UDP-N-acetyl-D-glucosamine:undecaprenyl-phosphate N-acetyl-D-glucosamine phosphotransferase, EC 2.7.8.33
   UDP-N-acetylglucosamine + Undecaprenylphosphate ⇌ UMP + Undecaprenyl diphospho N-acetyl-glucosamine  (cytosol)
   Genes: QQR24701_1

Salmonella enterica serotype O:54 O antigen biosynthesis
1. UDP-N-acetyl-D-glucosamine:undecaprenyl-phosphate N-acetyl-D-glucosamine phosphotransferase, EC 2.7.8.33
   UDP-N-acetylglucosamine + Undecaprenylphosphate ⇌ UMP + Undecaprenyl diphospho N-acetyl-glucosamine  (cytosol)
   Genes: QQR24701_1

Escherichia coli serotype O:77/Salmonella enterica serotype O:6,14 O antigen biosynthesis
1. UDP-N-acetyl-D-glucosamine:undecaprenyl-phosphate N-acetyl-D-glucosamine phosphotransferase, EC 2.7.8.33
   UDP-N-acetylglucosamine + Undecaprenylphosphate ⇌ UMP + Undecaprenyl diphospho N-acetyl-glucosamine  (cytosol)
   Genes: QQR24701_1

Salmonella enterica serotype O:18 O antigen biosynthesis
1. UDP-N-acetyl-D-glucosamine:undecaprenyl-phosphate N-acetyl-D-glucosamine phosphotransferase, EC 2.7.8.33
   UDP-N-acetylglucosamine + Undecaprenylphosphate ⇌ UMP + Undecaprenyl diphospho N-acetyl-glucosamine  (cytosol)
   Genes: QQR24701_1

Escherichia coli serotype O:85/Salmonella enterica serotype O:17 O antigen biosynthesis
1. UDP-N-acetyl-D-glucosamine:undecaprenyl-phosphate N-acetyl-D-glucosamine phosphotransferase, EC 2.7.8.33
   UDP-N-acetylglucosamine + Undecaprenylphosphate ⇌ UMP + Undecaprenyl diphospho N-acetyl-glucosamine  (cytosol)
   Genes: QQR24701_1

Salmonella enterica serotype O:6,7 O antigen biosynthesis
1. UDP-N-acetyl-D-glucosamine:undecaprenyl-phosphate N-acetyl-D-glucosamine phosphotransferase, EC 2.7.8.33
   UDP-N-acetylglucosamine + Undecaprenylphosphate ⇌ UMP + Undecaprenyl diphospho N-acetyl-glucosamine  (cytosol)
   Genes: QQR24701_1

Escherichia coli serotype O:15 O antigen biosynthesis
1. UDP-N-acetyl-D-glucosamine:undecaprenyl-phosphate N-acetyl-D-glucosamine phosphotransferase, EC 2.7.8.33
   UDP-N-acetylglucosamine + Undecaprenylphosphate ⇌ UMP + Undecaprenyl diphospho N-acetyl-glucosamine  (cytosol)
   Genes: QQR24701_1

Escherichia coli serotype O:7 O antigen biosynthesis
1. UDP-N-acetyl-D-glucosamine:undecaprenyl-phosphate N-acetyl-D-glucosamine phosphotransferase, EC 2.7.8.33
   UDP-N-acetylglucosamine + Undecaprenylphosphate ⇌ UMP + Undecaprenyl diphospho N-acetyl-glucosamine  (cytosol)
   Genes: QQR24701_1

Escherichia coli serotype O:8 O antigen biosynthesis
1. UDP-N-acetyl-D-glucosamine:undecaprenyl-phosphate N-acetyl-D-glucosamine phosphotransferase, EC 2.7.8.33
   UDP-N-acetylglucosamine + Undecaprenylphosphate ⇌ UMP + Undecaprenyl diphospho N-acetyl-glucosamine  (cytosol)
   Genes: QQR24701_1

Escherichia coli serotype O:55/Salmonella enterica serotype O:50 O antigen biosynthesis
1. UDP-N-acetyl-D-glucosamine:undecaprenyl-phosphate N-acetyl-D-glucosamine phosphotransferase, EC 2.7.8.33
   UDP-N-acetylglucosamine + Undecaprenylphosphate ⇌ UMP + Undecaprenyl diphospho N-acetyl-glucosamine  (cytosol)
   Genes: QQR24701_1

Escherichia coli serotype O:56 O antigen biosynthesis
1. UDP-N-acetyl-D-glucosamine:undecaprenyl-phosphate N-acetyl-D-glucosamine phosphotransferase, EC 2.7.8.33
   UDP-N-acetylglucosamine + Undecaprenylphosphate ⇌ UMP + Undecaprenyl diphospho N-acetyl-glucosamine  (cytosol)
   Genes: QQR24701_1

Escherichia coli serotype O:107 O antigen biosynthesis
1. UDP-N-acetyl-D-glucosamine:undecaprenyl-phosphate N-acetyl-D-glucosamine phosphotransferase, EC 2.7.8.33
   UDP-N-acetylglucosamine + Undecaprenylphosphate ⇌ UMP + Undecaprenyl diphospho N-acetyl-glucosamine  (cytosol)
   Genes: QQR24701_1

Escherichia coli serotype O:117 O antigen biosynthesis
1. UDP-N-acetyl-D-glucosamine:undecaprenyl-phosphate N-acetyl-D-glucosamine phosphotransferase, EC 2.7.8.33
   UDP-N-acetylglucosamine + Undecaprenylphosphate ⇌ UMP + Undecaprenyl diphospho N-acetyl-glucosamine  (cytosol)
   Genes: QQR24701_1

Escherichia coli serotype O:111/Salmonella enterica serotype O:35 O antigen biosynthesis
1. UDP-N-acetyl-D-glucosamine:undecaprenyl-phosphate N-acetyl-D-glucosamine phosphotransferase, EC 2.7.8.33
   UDP-N-acetylglucosamine + Undecaprenylphosphate ⇌ UMP + Undecaprenyl diphospho N-acetyl-glucosamine  (cytosol)
   Genes: QQR24701_1

Escherichia coli serotype O:128 O antigen biosynthesis
1. UDP-N-acetyl-D-glucosamine:undecaprenyl-phosphate N-acetyl-D-glucosamine phosphotransferase, EC 2.7.8.33
   UDP-N-acetylglucosamine + Undecaprenylphosphate ⇌ UMP + Undecaprenyl diphospho N-acetyl-glucosamine  (cytosol)
   Genes: QQR24701_1

Escherichia coli serotype O:157/Salmonella enterica serotype O:30 O antigen biosynthesis
1. UDP-N-acetyl-D-glucosamine:undecaprenyl-phosphate N-acetyl-D-glucosamine phosphotransferase, EC 2.7.8.33
   UDP-N-acetylglucosamine + Undecaprenylphosphate ⇌ UMP + Undecaprenyl diphospho N-acetyl-glucosamine  (cytosol)
   Genes: QQR24701_1

Escherichia coli serotype O:152 O antigen biosynthesis
1. UDP-N-acetyl-D-glucosamine:undecaprenyl-phosphate N-acetyl-D-glucosamine phosphotransferase, EC 2.7.8.33
   UDP-N-acetylglucosamine + Undecaprenylphosphate ⇌ UMP + Undecaprenyl diphospho N-acetyl-glucosamine  (cytosol)
   Genes: QQR24701_1

Salmonella enterica serotype O:13 O antigen biosynthesis
1. UDP-N-acetyl-D-glucosamine:undecaprenyl-phosphate N-acetyl-D-glucosamine phosphotransferase, EC 2.7.8.33
   UDP-N-acetylglucosamine + Undecaprenylphosphate ⇌ UMP + Undecaprenyl diphospho N-acetyl-glucosamine  (cytosol)
   Genes: QQR24701_1

Escherichia coli serotype O:127 O antigen biosynthesis
1. UDP-N-acetyl-D-glucosamine:undecaprenyl-phosphate N-acetyl-D-glucosamine phosphotransferase, EC 2.7.8.33
   UDP-N-acetylglucosamine + Undecaprenylphosphate ⇌ UMP + Undecaprenyl diphospho N-acetyl-glucosamine  (cytosol)
   Genes: QQR24701_1

Shigella boydii serotype 6 O antigen biosynthesis
1. UDP-N-acetyl-D-glucosamine:undecaprenyl-phosphate N-acetyl-D-glucosamine phosphotransferase, EC 2.7.8.33
   UDP-N-acetylglucosamine + Undecaprenylphosphate ⇌ UMP + Undecaprenyl diphospho N-acetyl-glucosamine  (cytosol)
   Genes: QQR24701_1

Escherichia coli serotype O:169 O antigen biosynthesis
1. UDP-N-acetyl-D-glucosamine:undecaprenyl-phosphate N-acetyl-D-glucosamine phosphotransferase, EC 2.7.8.33
   UDP-N-acetylglucosamine + Undecaprenylphosphate ⇌ UMP + Undecaprenyl diphospho N-acetyl-glucosamine  (cytosol)
   Genes: QQR24701_1

Escherichia coli serotype O:183/Shigella boydii serotype O:10 O antigen biosynthesis
1. UDP-N-acetyl-D-glucosamine:undecaprenyl-phosphate N-acetyl-D-glucosamine phosphotransferase, EC 2.7.8.33
   UDP-N-acetylglucosamine + Undecaprenylphosphate ⇌ UMP + Undecaprenyl diphospho N-acetyl-glucosamine  (cytosol)
   Genes: QQR24701_1

Escherichia coli serotype O:21/Salmonella enterica serotype O:38 O antigen biosynthesis
1. UDP-N-acetyl-D-glucosamine:undecaprenyl-phosphate N-acetyl-D-glucosamine phosphotransferase, EC 2.7.8.33
   UDP-N-acetylglucosamine + Undecaprenylphosphate ⇌ UMP + Undecaprenyl diphospho N-acetyl-glucosamine  (cytosol)
   Genes: QQR24701_1

Salmonella enterica serotype O:39 O antigen biosynthesis
1. UDP-N-acetyl-D-glucosamine:undecaprenyl-phosphate N-acetyl-D-glucosamine phosphotransferase, EC 2.7.8.33
   UDP-N-acetylglucosamine + Undecaprenylphosphate ⇌ UMP + Undecaprenyl diphospho N-acetyl-glucosamine  (cytosol)
   Genes: QQR24701_1

Escherichia coli serotype O:1B/Salmonella enterica serotype O:42 O antigen biosynthesis
1. UDP-N-acetyl-D-glucosamine:undecaprenyl-phosphate N-acetyl-D-glucosamine phosphotransferase, EC 2.7.8.33
   UDP-N-acetylglucosamine + Undecaprenylphosphate ⇌ UMP + Undecaprenyl diphospho N-acetyl-glucosamine  (cytosol)
   Genes: QQR24701_1

Escherichia coli serotype O:71/Salmonella enterica serotype O:28ac O antigen biosynthesis
1. UDP-N-acetyl-D-glucosamine:undecaprenyl-phosphate N-acetyl-D-glucosamine phosphotransferase, EC 2.7.8.33
   UDP-N-acetylglucosamine + Undecaprenylphosphate ⇌ UMP + Undecaprenyl diphospho N-acetyl-glucosamine  (cytosol)
   Genes: QQR24701_1

Escherichia coli serotype O:51/Salmonella enterica serotype O:57 O antigen biosynthesis
1. UDP-N-acetyl-D-glucosamine:undecaprenyl-phosphate N-acetyl-D-glucosamine phosphotransferase, EC 2.7.8.33
   UDP-N-acetylglucosamine + Undecaprenylphosphate ⇌ UMP + Undecaprenyl diphospho N-acetyl-glucosamine  (cytosol)
   Genes: QQR24701_1

Escherichia coli serotype O:177 O antigen biosynthesis
1. UDP-N-acetyl-D-glucosamine:undecaprenyl-phosphate N-acetyl-D-glucosamine phosphotransferase, EC 2.7.8.33
   UDP-N-acetylglucosamine + Undecaprenylphosphate ⇌ UMP + Undecaprenyl diphospho N-acetyl-glucosamine  (cytosol)
   Genes: QQR24701_1

Escherichia coli serotype O:9 O antigen biosynthesis
1. UDP-N-acetyl-D-glucosamine:undecaprenyl-phosphate N-acetyl-D-glucosamine phosphotransferase, EC 2.7.8.33
   UDP-N-acetylglucosamine + Undecaprenylphosphate ⇌ UMP + Undecaprenyl diphospho N-acetyl-glucosamine  (cytosol)
   Genes: QQR24701_1

Escherichia coli serotype O:2 O antigen biosynthesis
1. UDP-N-acetyl-D-glucosamine:undecaprenyl-phosphate N-acetyl-D-glucosamine phosphotransferase, EC 2.7.8.33
   UDP-N-acetylglucosamine + Undecaprenylphosphate ⇌ UMP + Undecaprenyl diphospho N-acetyl-glucosamine  (cytosol)
   Genes: QQR24701_1

Escherichia coli serotype O:50 O antigen biosynthesis
1. UDP-N-acetyl-D-glucosamine:undecaprenyl-phosphate N-acetyl-D-glucosamine phosphotransferase, EC 2.7.8.33
   UDP-N-acetylglucosamine + Undecaprenylphosphate ⇌ UMP + Undecaprenyl diphospho N-acetyl-glucosamine  (cytosol)
   Genes: QQR24701_1

Escherichia coli serotype O:149/Shigella boydii serotype O1 O antigen biosynthesis
1. UDP-N-acetyl-D-glucosamine:undecaprenyl-phosphate N-acetyl-D-glucosamine phosphotransferase, EC 2.7.8.33
   UDP-N-acetylglucosamine + Undecaprenylphosphate ⇌ UMP + Undecaprenyl diphospho N-acetyl-glucosamine  (cytosol)
   Genes: QQR24701_1

Escherichia coli serotype O:52 O antigen biosynthesis
1. UDP-N-acetyl-D-glucosamine:undecaprenyl-phosphate N-acetyl-D-glucosamine phosphotransferase, EC 2.7.8.33
   UDP-N-acetylglucosamine + Undecaprenylphosphate ⇌ UMP + Undecaprenyl diphospho N-acetyl-glucosamine  (cytosol)
   Genes: QQR24701_1

Escherichia coli serotype O:49 O antigen biosynthesis
1. UDP-N-acetyl-D-glucosamine:undecaprenyl-phosphate N-acetyl-D-glucosamine phosphotransferase, EC 2.7.8.33
   UDP-N-acetylglucosamine + Undecaprenylphosphate ⇌ UMP + Undecaprenyl diphospho N-acetyl-glucosamine  (cytosol)
   Genes: QQR24701_1

glycogen biosynthesis II (from UDP-D-Glucose)
1. 1,4-alpha-glucan branching enzyme (glycogen -> bglycogen), EC 2.4.1.18
   branching glycogen → Glycogen  (cytosol)
   Genes: QQR24912_1
2. 1,4-alpha-glucan branching enzyme, EC 2.4.1.18
   Amylose ⇌ Glycogen  (cytosol)
   Genes: QQR24912_1

D-galactarate degradation I
1. ATP:(R)-glycerate 2-phosphotransferase, EC 2.7.1.165
   ATP + Glycerate → H+ + ADP + 2-Phospho-D-glycerate  (cytosol)
   Genes: QQR27354_1

D-glucarate degradation I
1. ATP:(R)-glycerate 2-phosphotransferase, EC 2.7.1.165
   ATP + Glycerate → H+ + ADP + 2-Phospho-D-glycerate  (cytosol)
   Genes: QQR27354_1

2-O-alpha-mannosyl-D-glycerate degradation
1. ATP:(R)-glycerate 2-phosphotransferase, EC 2.7.1.165
   ATP + Glycerate → H+ + ADP + 2-Phospho-D-glycerate  (cytosol)
   Genes: QQR27354_1

L-malate degradation I
1. malolactic enzyme, EC 4.1.1.101
   H+ + L-Malate → CO2 + L-Lactate  (cytosol)
   Genes: QQR27208_1

proline to cytochrome bo oxidase electron transfer
1. proline oxidase, EC 1.5.1.2
   L-Proline + Ubiquinone-8 → H+ + 1-Pyrroline-5-carboxylate + Ubiquinol-8  (cytosol)
   Genes: QQR25361_1

(5R)-carbapenem carboxylate biosynthesis
1. proline oxidase, EC 1.5.1.2
   L-Proline + Ubiquinone-8 → H+ + 1-Pyrroline-5-carboxylate + Ubiquinol-8  (cytosol)
   Genes: QQR25361_1

peptidoglycan cross-bridge biosynthesis III (Enterococcus faecalis)
1. glycyl-tRNA:undecaprenyl-diphospho-N-acetylmuramoyl-(N-acetylglucosamine)-L-alanyl-D-isoglutaminyl-L-lysyl-D-alanyl-D-alanine N6-glycyltransferase, EC 2.3.2.16
   H+ + Glycyl-tRNA(Gly) + Undecaprenyl-diphospho-N-acetylmuramoyl-(N-acetylglucosamine)-L-alanyl-D-isoglutaminyl-L-lysyl-D-alanyl-D-alanine ⇌ tRNA(Gly) + Und-PP-MurNAc-(GlcNAc)-L-Ala-D-isoglutaminyl-L-Lys-(Gly)-D-Ala-D-Ala  (cytosol)
   Genes: QQR25265_1

L-homomethionine biosynthesis
1. L-methionine:2-oxo-acid aminotransferase, EC 2.6.1.88
   L-Methionine + 2-Oxo acid ⇌ H+ + 4-methylthio 2-oxobutyrate + L-Amino acid  (cytosol)
   Genes: QQR27330_1

dimethylsulfoniopropanoate biosynthesis III (algae and phytoplankton)
1. L-methionine:2-oxo-acid aminotransferase, EC 2.6.1.88
   L-Methionine + 2-Oxo acid ⇌ H+ + 4-methylthio 2-oxobutyrate + L-Amino acid  (cytosol)
   Genes: QQR27330_1

ethylene biosynthesis III (microbes)
1. L-methionine:2-oxo-acid aminotransferase, EC 2.6.1.88
   L-Methionine + 2-Oxo acid ⇌ H+ + 4-methylthio 2-oxobutyrate + L-Amino acid  (cytosol)
   Genes: QQR27330_1

trans-4-hydroxy-L-proline degradation I
1. L-erythro-4-Hydroxyglutamate:2-oxoglutarate aminotransferase, EC 2.6.1.1
   2-Oxoglutarate + (2S,4R)-2-amino-4-hydroxypentanedioate ⇌ L-Glutamate + (2R)-2-hydroxy-4-oxopentanedioate  (cytosol)
   Genes: QQR28024_1

CDP-archaeol biosynthesis
1. sn-Glycerol-1-phosphate:NAD 2-oxidoreductase, EC 1.1.1.261
   NAD + DL-Glyceryl 1-phosphate ⇌ 2 H+ + NADH + Glycerone-phosphate  (cytosol)
   Genes: QQR28312_1
2. sn-Glycerol-1-phosphate:NADP 2-oxidoreductase, EC 1.1.1.261
   NADP + DL-Glyceryl 1-phosphate ⇌ 2 H+ + NADPH + Glycerone-phosphate  (cytosol)
   Genes: QQR28312_1

C25,25 CDP-archaeol biosynthesis
1. sn-Glycerol-1-phosphate:NAD 2-oxidoreductase, EC 1.1.1.261
   NAD + DL-Glyceryl 1-phosphate ⇌ 2 H+ + NADH + Glycerone-phosphate  (cytosol)
   Genes: QQR28312_1
2. sn-Glycerol-1-phosphate:NADP 2-oxidoreductase, EC 1.1.1.261
   NADP + DL-Glyceryl 1-phosphate ⇌ 2 H+ + NADPH + Glycerone-phosphate  (cytosol)
   Genes: QQR28312_1

bile acid 7alpha-dehydroxylation
1. BAI3OXO-OXRED-RXN, EC 1.3.1.115
   NAD + 3-dehydrocholoyl-CoA → H+ + NADH + 3-dehydro-delta4-choloyl-CoA  (cytosol)
   Genes: QQR25140_1 or QQR26485_1 or QQR27198_1 or QQR27504_1 or QQR27505_1 or QQR28365_1
2. 3-oxocholoyl-CoA 4-desaturase, EC 1.3.1.115
   NAD + 3-dehydrochenodeoxycholoyl-CoA ⇌ H+ + NADH + 7alpha-hydroxy-3-oxochol-4-en-24-oyl-CoA  (cytosol)
   Genes: QQR25140_1 or QQR26485_1 or QQR27198_1 or QQR27504_1 or QQR27505_1 or QQR28365_1

tRNA splicing I
1. ADP-ribose 1''-phosphate phosphohydrolase, EC 3.1.3.84
   H2O + ADP ribose 1''-phosphate → Phosphate + ADPribose  (cytosol)

L-alanine biosynthesis III
1. RXN-9787, EC 2.8.1.7
   L-Cysteine + a [ThiI sulfur-carrier protein]-L-cysteine → L-Alanine + a ThiI persulfide  (cytosol)
   Genes: QQR26574_1 or QQR26646_1
2. RXN-9788, EC 2.8.1.7
   2 Reducedferredoxin + a ThiI persulfide + Adenylated-ThiS-Proteins → AMP + 2 Oxidizedferredoxin + a [ThiI sulfur-carrier protein]-L-cysteine + C-terminal Gly-NH-CH(2)-C(O)SH residue  (cytosol)
   Genes: QQR26574_1 or QQR26646_1

molybdopterin biosynthesis
1. RXN-9787, EC 2.8.1.7
   L-Cysteine + a [ThiI sulfur-carrier protein]-L-cysteine → L-Alanine + a ThiI persulfide  (cytosol)
   Genes: QQR26574_1 or QQR26646_1
2. RXN-9788, EC 2.8.1.7
   2 Reducedferredoxin + a ThiI persulfide + Adenylated-ThiS-Proteins → AMP + 2 Oxidizedferredoxin + a [ThiI sulfur-carrier protein]-L-cysteine + C-terminal Gly-NH-CH(2)-C(O)SH residue  (cytosol)
   Genes: QQR26574_1 or QQR26646_1

[2Fe-2S] iron-sulfur cluster biosynthesis
1. RXN-9787, EC 2.8.1.7
   L-Cysteine + a [ThiI sulfur-carrier protein]-L-cysteine → L-Alanine + a ThiI persulfide  (cytosol)
   Genes: QQR26574_1 or QQR26646_1
2. RXN-9788, EC 2.8.1.7
   2 Reducedferredoxin + a ThiI persulfide + Adenylated-ThiS-Proteins → AMP + 2 Oxidizedferredoxin + a [ThiI sulfur-carrier protein]-L-cysteine + C-terminal Gly-NH-CH(2)-C(O)SH residue  (cytosol)
   Genes: QQR26574_1 or QQR26646_1

tRNA-uridine 2-thiolation and selenation (bacteria)
1. RXN-9787, EC 2.8.1.7
   L-Cysteine + a [ThiI sulfur-carrier protein]-L-cysteine → L-Alanine + a ThiI persulfide  (cytosol)
   Genes: QQR26574_1 or QQR26646_1
2. RXN-9788, EC 2.8.1.7
   2 Reducedferredoxin + a ThiI persulfide + Adenylated-ThiS-Proteins → AMP + 2 Oxidizedferredoxin + a [ThiI sulfur-carrier protein]-L-cysteine + C-terminal Gly-NH-CH(2)-C(O)SH residue  (cytosol)
   Genes: QQR26574_1 or QQR26646_1

bis(guanylyl molybdopterin) cofactor sulfurylation
1. RXN-9787, EC 2.8.1.7
   L-Cysteine + a [ThiI sulfur-carrier protein]-L-cysteine → L-Alanine + a ThiI persulfide  (cytosol)
   Genes: QQR26574_1 or QQR26646_1
2. RXN-9788, EC 2.8.1.7
   2 Reducedferredoxin + a ThiI persulfide + Adenylated-ThiS-Proteins → AMP + 2 Oxidizedferredoxin + a [ThiI sulfur-carrier protein]-L-cysteine + C-terminal Gly-NH-CH(2)-C(O)SH residue  (cytosol)
   Genes: QQR26574_1 or QQR26646_1

cytidylyl molybdenum cofactor sulfurylation
1. RXN-9787, EC 2.8.1.7
   L-Cysteine + a [ThiI sulfur-carrier protein]-L-cysteine → L-Alanine + a ThiI persulfide  (cytosol)
   Genes: QQR26574_1 or QQR26646_1
2. RXN-9788, EC 2.8.1.7
   2 Reducedferredoxin + a ThiI persulfide + Adenylated-ThiS-Proteins → AMP + 2 Oxidizedferredoxin + a [ThiI sulfur-carrier protein]-L-cysteine + C-terminal Gly-NH-CH(2)-C(O)SH residue  (cytosol)
   Genes: QQR26574_1 or QQR26646_1

5'-deoxyadenosine degradation I
1. 5-deoxyribulose-1-phosphate aldolase, EC 4.1.2.62
   5-deoxy-D-ribulose-1-phosphate-c0 ⇌ Acetaldehyde + Glycerone-phosphate  (cytosol)
   Genes: QQR24894_1

choline degradation III
1. choline trimethylamine-lyase (acetaldehyde-forming), EC 4.3.99.4
   Choline → Acetaldehyde + (CH3)3N  (cytosol)
   Genes: QQR25674_1 or QQR25856_1 or QQR27553_1 or QQR27574_1 or QQR28270_1

bile acid 7beta-dehydroxylation
1. 3-dehydro-bile acid Δ4,6-reductase, EC 1.3.1.116
   H+ + NADH + 12alpha-Hydroxy-3-oxochola-4,6-dienoate → NAD + 12-alpha-hydroxy-3 oxochol-4-enoate  (cytosol)
   Genes: QQR25140_1 or QQR26485_1 or QQR27198_1 or QQR27504_1 or QQR27505_1 or QQR28365_1
2. 3-dehydro-bile acid Δ4,6-reductase, EC 1.3.1.116
   H+ + NADH + 3-oxochol-4,6-dienoate-c0 → NAD + 3-oxochol-4-en-24-oate-c0  (cytosol)
   Genes: QQR25140_1 or QQR26485_1 or QQR27198_1 or QQR27504_1 or QQR27505_1 or QQR28365_1

5,6-dimethylbenzimidazole biosynthesis II (anaerobic)
1. 5-hydroxybenzimidazole synthase, EC 4.1.99.23
   NADH + S-Adenosyl-L-methionine + AIR → Phosphate + H+ + NH3 + NAD + Formate + L-Methionine + 5'-Deoxyadenosine + 5-hydroxybenzimidazole  (cytosol)
   Genes: QQR25365_1

PWY-8095
1. 5-hydroxybenzimidazole synthase, EC 4.1.99.23
   NADH + S-Adenosyl-L-methionine + AIR → Phosphate + H+ + NH3 + NAD + Formate + L-Methionine + 5'-Deoxyadenosine + 5-hydroxybenzimidazole  (cytosol)
   Genes: QQR25365_1

PWY-8096
1. 5-hydroxybenzimidazole synthase, EC 4.1.99.23
   NADH + S-Adenosyl-L-methionine + AIR → Phosphate + H+ + NH3 + NAD + Formate + L-Methionine + 5'-Deoxyadenosine + 5-hydroxybenzimidazole  (cytosol)
   Genes: QQR25365_1

PWY-8097
1. 5-hydroxybenzimidazole synthase, EC 4.1.99.23
   NADH + S-Adenosyl-L-methionine + AIR → Phosphate + H+ + NH3 + NAD + Formate + L-Methionine + 5'-Deoxyadenosine + 5-hydroxybenzimidazole  (cytosol)
   Genes: QQR25365_1

NADP-RED-FD-NADH
1. Coupled NADP reduction via ferredoxin and NADH (Nfn), EC 1.6.1.4
   H+ + NADH + 2 NADP + 2 Reducedferredoxin → NAD + 2 NADPH + 2 Oxidizedferredoxin  (cytosol)
   Genes: QQR26478_1

(1,4)-beta-D-xylan degradation
1. Extracellular xylooligosaccharide degradation, EC 3.2.1.37
   9 H2O + Xylan-b-1-4-e0 → 10 Xylose  (extracellular space)
   Genes: QQR24509_1 or QQR24563_1 or QQR24573_1 or QQR24715_1 or QQR25035_1 or QQR25333_1 or QQR25383_1 or QQR25969_1 or QQR26690_1 or QQR27537_1 or QQR27597_1 or QQR27750_1 or QQR27975_1 or QQR27977_1 or QQR28205_1 or QQR28258_1